907262.3 (emmamglass/bacterialvaginosis_interactions): Glycerophospholipid metabolism
Organism: Gardnerella vaginalis 41V
7 reactions and 6 genes.
The model file names no subsystems; reactions are grouped by the subsystem or pathway that their identifiers have in BiGG, VMH, KEGG or MetaCyc, so a group may be only a fragment of its pathway.
Gene identifiers with a prefix, such as gvg:HMPREF0421_20811, appear to be sequence matches in KEGG and can belong to other species.

1. CTP:phosphatidate cytidyltransferase (rxn06043_c), EC 2.7.7.41
   1,2-diacyl-sn-glycerol 3-phosphate + CTP ⇌ CDP-diacylglycerol + PPi  (cytosol)
   Genes: gvg:HMPREF0421_20811

2. Cdp-Diacylglycerol:Phosphatidylglycerol 3-Phosphatidyltransferase (rxn06081_c), EC 2.7.8.-
   CDP-diacylglycerol + Phosphatidylglycerol ⇌ Cardiolipin + CMP + H+  (cytosol)
   Genes: gvg:HMPREF0421_20814

3. CDPdiacylglycerol:sn-glycerol-3-phosphate 3-phosphatidyltransferase (rxn06045_c), EC 2.7.8.5
   Glycerol-3-phosphate + CDP-diacylglycerol ⇌ Phosphatidylglycerophosphate + CMP + H+  (cytosol)
   Genes: gvg:HMPREF0421_20860 or gvg:HMPREF0421_20870

4. 1.1.1.8-RXN (rxn37873_c), EC 1.1.1.94
   NAD + Glycerol-3-phosphate ⇌ NADH + H+ + Glycerone-phosphate  (cytosol)
   Genes: gvh:HMPREF9231_1244

5. Glycerol-3-Phosphate Dehydrogenase (Nad(P)+)-(Nadp) (rxn31786_c), EC 1.1.1.94
   NADP + Glycerol-3-phosphate ⇌ NADPH + H+ + Glycerone-phosphate  (cytosol)
   Genes: gvh:HMPREF9231_1244

6. Phsophatidyl-L-serine carboxy-lyase (rxn06090_c), EC 4.1.1.65
   ps_BS + H+ ⇌ Phosphatidylethanolamine + CO2  (cytosol)
   Genes: tts:Ththe16_1193

7. CTP:sn-glycerol-3-phosphate cytidylyltransferase (rxn00621_c), EC 2.7.7.39
   CTP + Glycerol-3-phosphate ⇌ CDPglycerol + PPi  (cytosol)

Genes: gvg:HMPREF0421_20811, gvg:HMPREF0421_20814, gvg:HMPREF0421_20860, gvg:HMPREF0421_20870, gvh:HMPREF9231_1244, tts:Ththe16_1193